bin55.mdl (vicru93/Community-scale-metabolic-modelling-in-AD): Murein Recycling
Organism: an organism or community that the file does not name
6 reactions and 12 genes.
The model file names no subsystems; reactions are grouped by the subsystem or pathway that their identifiers have in BiGG, VMH, KEGG or MetaCyc, so a group may be only a fragment of its pathway.

1. murein D,D-endopeptidase (murein4px4p) (periplasm)
   H2O + two disacharide linked murein units, tetrapeptide corsslinked tetrapeptide (A2pm->D-ala) (middle of chain) <=> two linked disacharide tetrapeptide murein units (uncrosslinked, middle of chain)  (cytosol)
   Genes: bin55.fa_assembly.RAST.CDS.1744 and bin55.fa_assembly.RAST.CDS.1744_mRNA and bin55.fa_assembly.RAST.CDS.1970 and bin55.fa_assembly.RAST.CDS.1970_mRNA

2. N-Acetyl-D-glucosamine(anhydrous)N-Acetylmuramyl-tripeptide amidase
   H2O + N-Acetyl-D-glucosamine(anhydrous)N-Acetylmuramyl-tripeptide <=> L-alanine-D-glutamate-meso-2,6-diaminoheptanedioate + N-Acetyl-D-glucosamine(anhydrous)N-Acetylmuramic acid  (cytosol)
   Genes: bin55.fa_assembly.RAST.CDS.1877_mRNA and bin55.fa_assembly.RAST.CDS.2035_mRNA and bin55.fa_assembly.RAST.CDS.2035 and bin55.fa_assembly.RAST.CDS.1758 and bin55.fa_assembly.RAST.CDS.1877 and bin55.fa_assembly.RAST.CDS.419 and bin55.fa_assembly.RAST.CDS.419_mRNA and bin55.fa_assembly.RAST.CDS.1758_mRNA

3. anhydrous-N-Acetylmuramyl-tripeptide amidase
   H2O + 1,6-anhydrous-N-Acetylmuramyl-tripeptide <=> L-alanine-D-glutamate-meso-2,6-diaminoheptanedioate + 1,6-anhydrous-N-Acetylmuramate  (cytosol)
   Genes: bin55.fa_assembly.RAST.CDS.1877_mRNA and bin55.fa_assembly.RAST.CDS.2035_mRNA and bin55.fa_assembly.RAST.CDS.2035 and bin55.fa_assembly.RAST.CDS.1758 and bin55.fa_assembly.RAST.CDS.1877 and bin55.fa_assembly.RAST.CDS.419 and bin55.fa_assembly.RAST.CDS.419_mRNA and bin55.fa_assembly.RAST.CDS.1758_mRNA

4. anhydrous-N-Acetylmuramyl-tetrapeptide amidase
   H2O + 1,6-anhydrous-N-Acetylmuramyl-tetrapeptide <=> L-alanine-D-glutamate-meso-2,6-diaminoheptanedioate-D-alanine + 1,6-anhydrous-N-Acetylmuramate  (cytosol)
   Genes: bin55.fa_assembly.RAST.CDS.1877_mRNA and bin55.fa_assembly.RAST.CDS.2035_mRNA and bin55.fa_assembly.RAST.CDS.2035 and bin55.fa_assembly.RAST.CDS.1758 and bin55.fa_assembly.RAST.CDS.1877 and bin55.fa_assembly.RAST.CDS.419 and bin55.fa_assembly.RAST.CDS.419_mRNA and bin55.fa_assembly.RAST.CDS.1758_mRNA

5. N-Acetyl-D-glucosamine(anhydrous)N-Acetylmuramyl-tetrapeptide amidase
   H2O + N-Acetyl-D-glucosamine(anhydrous)N-Acetylmuramyl-tetrapeptide <=> L-alanine-D-glutamate-meso-2,6-diaminoheptanedioate-D-alanine + N-Acetyl-D-glucosamine(anhydrous)N-Acetylmuramic acid  (cytosol)
   Genes: bin55.fa_assembly.RAST.CDS.1877_mRNA and bin55.fa_assembly.RAST.CDS.2035_mRNA and bin55.fa_assembly.RAST.CDS.2035 and bin55.fa_assembly.RAST.CDS.1758 and bin55.fa_assembly.RAST.CDS.1877 and bin55.fa_assembly.RAST.CDS.419 and bin55.fa_assembly.RAST.CDS.419_mRNA and bin55.fa_assembly.RAST.CDS.1758_mRNA

6. murein D,D-endopeptidase (murein4px4px4p) (periplasm)
   H2O + three disacharide linked murein units (tetrapeptide crosslinked tetrapeptide (A2pm->D-ala) & tetrapeptide corsslinked tetrapeptide (A2pm->D-ala)) (middle of chain) <=> three disacharide linked murein units (tetrapeptide crosslinked tetrapeptide (A2pm->D-ala), one uncrosslinked tetrapaptide) (middle of chain)  (cytosol)
   Genes: bin55.fa_assembly.RAST.CDS.1744 and bin55.fa_assembly.RAST.CDS.1744_mRNA and bin55.fa_assembly.RAST.CDS.1970 and bin55.fa_assembly.RAST.CDS.1970_mRNA